# Phenylalanine metabolism - Rhizobium leguminosarum bv. trifolii WSM1689
KEGG pathway rlb00360
Organism: Rhizobium leguminosarum bv. trifolii WSM1689 (Prokaryotes > Bacteria > Alphaproteobacteria > Rhizobium)
Projected from a reference pathway through KEGG orthologs, so not all of it need apply to this organism.
Class: Metabolism > Amino acid metabolism

Reactions
  trans-Cinnamate => cis-3-(3-Carboxyethenyl)-3,5-cyclohexadiene-1,2-diol. trans-Cinnamate + Oxygen + NADH + H+ <=> cis-3-(3-Carboxyethenyl)-3,5-cyclohexadiene-1,2-diol + NAD+ (R06783, EC 1.14.12.19). Catalysed by 3-phenylpropionate/trans-cinnamate dioxygenase ferredoxin reductase component: RLEG3_05700, RLEG3_16060, RLEG3_23680; 3-phenylpropionate/trans-cinnamate dioxygenase ferredoxin component: RLEG3_05705, RLEG3_23670.
  5-Carboxy-2-pentenoyl-CoA => (3S)-3-Hydroxyadipyl-CoA. 5-Carboxy-2-pentenoyl-CoA + H2O <=> (3S)-3-Hydroxyadipyl-CoA (R06942, EC 4.2.1.17). Catalysed by enoyl-CoA hydratase: RLEG3_34365.
  (3S)-3-Hydroxyadipyl-CoA => 3-Oxoadipyl-CoA. (3S)-3-Hydroxyadipyl-CoA + NAD+ <=> 3-Oxoadipyl-CoA + NADH + H+ (R06941, EC 1.1.1.157). Catalysed by 3-hydroxybutyryl-CoA dehydrogenase: RLEG3_30345.
  Phenylpropanoate => cis-3-(Carboxy-ethyl)-3,5-cyclo-hexadiene-1,2-diol. Phenylpropanoate + Oxygen + NADH + H+ <=> cis-3-(Carboxy-ethyl)-3,5-cyclo-hexadiene-1,2-diol + NAD+ (R06782, EC 1.14.12.19). Catalysed by 3-phenylpropionate/trans-cinnamate dioxygenase ferredoxin reductase component: RLEG3_05700, RLEG3_16060, RLEG3_23680; 3-phenylpropionate/trans-cinnamate dioxygenase ferredoxin component: RLEG3_05705, RLEG3_23670.
  Phenylpyruvate <=> L-Phenylalanine. L-Phenylalanine + 2-Oxoglutarate <=> Phenylpyruvate + L-Glutamate (R00694, EC 2.6.1.1, 2.6.1.57, 2.6.1.9). Catalysed by aspartate aminotransferase: RLEG3_01950, RLEG3_25580; histidinol-phosphate aminotransferase: RLEG3_15980, RLEG3_30430, RLEG3_31750; aromatic-amino-acid transaminase: RLEG3_08680.
  D-Phenylalanine => Phenylpyruvate. D-Phenylalanine + H2O + Quinone <=> Phenylpyruvate + Ammonia + Hydroquinone (R01374, EC 1.4.5.1). Catalysed by D-amino-acid dehydrogenase: RLEG3_07570.
  Phenylpyruvate => 2-Hydroxyphenylacetate. Phenylpyruvate + Oxygen <=> 2-Hydroxyphenylacetate + CO2 (R01372, EC 1.13.11.27). Catalysed by 4-hydroxyphenylpyruvate dioxygenase: RLEG3_18015.
  D-Phenylalanine <=> Phenylpyruvate. D-Phenylalanine + 2-Oxoglutarate <=> Phenylpyruvate + D-Glutamate (R01582, EC 2.6.1.21). Catalysed by D-alanine transaminase: RLEG3_19570.
  2-Phenylacetamide => Phenylacetic acid. 2-Phenylacetamide + H2O <=> Phenylacetic acid + Ammonia (R02540, EC 3.5.1.4). Catalysed by amidase: RLEG3_01230, RLEG3_02810, RLEG3_05035.
  L-Phenylalanine => 2-Phenylacetamide. L-Phenylalanine + Oxygen <=> 2-Phenylacetamide + CO2 (R00698, EC 1.11.1.21). Catalysed by catalase-peroxidase: RLEG3_07335.
  Phenethylamine <=> Phenylacetaldehyde. Phenethylamine + Oxygen + H2O <=> Phenylacetaldehyde + Ammonia + Hydrogen peroxide (R02613, EC 1.4.3.4). Catalysed by monoamine oxidase: RLEG3_05310.
  L-Phenylalanine => L-Tyrosine. Tetrahydrobiopterin + L-Phenylalanine + Oxygen <=> Dihydrobiopterin + L-Tyrosine + H2O (R01795, EC 1.14.16.1). Catalysed by phenylalanine-4-hydroxylase: RLEG3_18000.
  Phenylethyl alcohol <=> Phenylacetaldehyde. Phenylethyl alcohol + NAD+ <=> Phenylacetaldehyde + NADH + H+ (R02611, EC 1.1.1.90). Catalysed by aryl-alcohol dehydrogenase: RLEG3_07855.

Compounds on the reference map, across all species
Pyruvate; Acetyl-CoA; Succinate; L-Phenylalanine; L-Tyrosine; Acetaldehyde; Succinyl-CoA; Fumarate; Phenylpyruvate; trans-Cinnamate; Benzoyl-CoA; Phenylacetyl-CoA; 2-Hydroxy-2,4-pentadienoate; Phenylacetaldehyde; 4-Hydroxyphenylacetate; 3-(2-Hydroxyphenyl)propanoate; trans-2-Hydroxycinnamate; alpha-Oxo-benzeneacetic acid; 3-Oxoadipyl-CoA; D-Phenylalanine; 2-Phenylacetamide; 2-Hydroxy-3-phenylpropenoate; N-Acetyl-L-phenylalanine; 4-Hydroxy-2-oxopentanoate; 3-(2,3-Dihydroxyphenyl)propanoate; Phenylacetylglutamine; 2-Hydroxy-6-oxonona-2,4-diene-1,9-dioate; Phenethylamine; 3-Hydroxyphenylacetate; Phenylacetylglycine; Phenyllactate; Phenylpropanoate; 2-Hydroxyphenylacetate; Phenylethyl alcohol; 2,6-Dihydroxyphenylacetate; Phenylacetic acid; 3-(3-Hydroxyphenyl)propanoic acid; cis-3-(Carboxy-ethyl)-3,5-cyclo-hexadiene-1,2-diol; trans-3-Hydroxycinnamate; cis-3-(3-Carboxyethenyl)-3,5-cyclohexadiene-1,2-diol; trans-2,3-Dihydroxycinnamate; 2-Hydroxy-6-ketononatrienedioate; 5-Carboxy-2-pentenoyl-CoA; (3S)-3-Hydroxyadipyl-CoA; Phenylglyoxylyl-CoA; 3-Oxo-5,6-dehydrosuberyl-CoA; 3-Oxo-5,6-dehydrosuberyl-CoA semialdehyde; 2-Oxepin-2(3H)-ylideneacetyl-CoA; 2-(1,2-Epoxy-1,2-dihydrophenyl)acetyl-CoA; Polyporic acid

Related pathways
  Glycolysis / Gluconeogenesis; Citrate cycle (TCA cycle); Tyrosine metabolism; Benzoate degradation; Phenylalanine, tyrosine and tryptophan biosynthesis; Styrene degradation
